One subsystem of gapfilled_cpd00201_c0 (C-CoMP-STC/GEM-mit1002), a genome-scale metabolic model of an organism or community that the file does not name: 12 reactions and 12 genes.
The model file names no subsystems; reactions are grouped by the subsystem or pathway that their identifiers have in BiGG, VMH, KEGG or MetaCyc, so a group may be only a fragment of its pathway.

- NAD + L-Malate <=> NADH + Oxaloacetate + H+ in the cytosol. (S)-malate:NAD+ oxidoreductase (EC 1.1.1.299, 1.1.1.37), encoded by 3380.
- H2O + Acetyl-CoA + Oxaloacetate => CoA + H+ + Citrate in the cytosol. acetyl-CoA:oxaloacetate C-acetyltransferase (thioester-hydrolysing) (EC 2.3.3.1, 2.3.3.16, 2.3.3.3), encoded by 1864.
- Citrate <=> H2O + cis-Aconitate in the cytosol. citrate hydro-lyase (cis-aconitate-forming) (EC 4.2.1.3, 4.2.1.4), encoded by 747 or 754 or 362.
- Isocitrate <=> H2O + cis-Aconitate in the cytosol. isocitrate hydro-lyase (cis-aconitate-forming) (EC 4.2.1.3), encoded by 747 or 754 or 362.
- ATP + CoA + Succinate => ADP + Phosphate + Succinyl-CoA in the cytosol. Succinate:CoA ligase (ADP-forming) (EC 6.2.1.5), encoded by 1872 and 1871.
- Succinyl-CoA + Dihydrolipoamide <=> CoA + S-Succinyldihydrolipoamide in the cytosol. succinyl-CoA:enzyme N6-(dihydrolipoyl)lysine S-succinyltransferase (EC 2.3.1.61), encoded by 1870.
- Lipoamide + 3-Carboxy-1-hydroxypropyl-ThPP <=> TPP + S-Succinyldihydrolipoamide in the cytosol. 3-Carboxy-1-hydroxypropyl-ThPP:lipoamde (EC 1.2.4.2), encoded by 1869.
- 2-Oxoglutarate + TPP + H+ => CO2 + 3-Carboxy-1-hydroxypropyl-ThPP in the cytosol. 2-Oxoglutarate:Thiamin diphosphate 2-oxidoreductase(decarboxylating (EC 1.2.4.2), encoded by 1869.
- L-Malate <=> H2O + Fumarate in the cytosol. (S)-malate hydro-lyase (fumarate-forming) (EC 4.2.1.2), encoded by 1930 or 3061.
- NADP + Isocitrate <=> NADPH + H+ + Oxalosuccinate in the cytosol. Isocitrate:NADP+ oxidoreductase (decarboxylating) (EC 1.1.1.42), encoded by 1754.
- H+ + Oxalosuccinate => CO2 + 2-Oxoglutarate in the cytosol. oxalosuccinate carboxy-lyase (2-oxoglutarate-forming) (EC 1.1.1.42, 4.1.1.-), encoded by 1754.
- NAD + Isocitrate => NADH + CO2 + 2-Oxoglutarate in the cytosol. Isocitrate:NAD+ oxidoreductase (decarboxylating) (EC 1.1.1.286, 1.1.1.41), no gene assigned.

Genes: 1754, 1869, 1870, 3380, 1872, 1871, 1930, 3061, 747, 754, 362, 1864

Subsystem: Citrate cycle (TCA cycle)